AGORA2 Streptococcus agalactiae GB00874: Lysine metabolism
Organism: Streptococcus agalactiae GB00874
6 reactions and 6 genes.

1. Lysine biosynthesis AAA pathway 2/AcetylCoA to Lysine
   N2-Acetyl-L-aminoadipyl-delta-phosphate + NADPH => N2-Acetyl-L-aminoadipate semialdehyde + NADP+ + phosphate  (cytosol)
   Genes: WP_000542448.1 or SAG0343_RS117585

2. Acetyl-L,L-diaminopimelate aminotransferase, EC 2.6.1.-
   2-Oxoglutarate + N6-Acetyl-LL-2,6-diaminoheptanedioate <=> N Acetyl L 2 amino 6 oxopimelate + L-glutamate  (cytosol)
   Genes: 1154934.3.848.peg or 1154934.3.849.peg

3. N2-(D-1-carboxylethyl)-L-lysine:NADP+ oxidoreductase (L-lysine-forming)
   H2O + Lysopine + NADP+ <=> H+ + L-lysine + NADPH + Pyruvate  (cytosol)
   Genes: SAG0343_RS119730 or WP_001865901.1

4. dihydrodipicolinate synthase, EC 4.3.3.7
   L-Aspartate 4-semialdehyde + Pyruvate => 2,3-Dihydrodipicolinate + 2 H2O + H+  (cytosol)

5. dihydrodipicolinate reductase (NADPH), EC 1.3.1.26
   2,3-Dihydrodipicolinate + H+ + NADPH => NADP+ + 2,3,4,5-Tetrahydrodipicolinate  (cytosol)

6. 2,3,4,5-Tetrahydrodipicolinate conversion to L-2-Amino-6-oxopimelate (spontaneous)
   H2O + H+ + 2,3,4,5-Tetrahydrodipicolinate => L-2-Amino-6-oxopimelate  (cytosol)

Genes: WP_000542448.1, SAG0343_RS117585, 1154934.3.848.peg, 1154934.3.849.peg, SAG0343_RS119730, WP_001865901.1